Reactions with no subsystem in Saccharolobus solfataricus (part 1 of 3)
Subsystem of Unnamed model - D-glucose (YanfeiZhang1208/Gear-shifting), a genome-scale metabolic model of Saccharolobus solfataricus. It holds 844 reactions.

1. NGAM
   ATP + H2O -> ADP + phosphate + H+  (cytosol)

2. test_L-fuc02_1.1.1.1_lactaldehyde-reductase
   L-1,2-propanediol + NAD+ <-> H+ + NADH + L-lactaldehyde  (cytosol) Closed in the default model.

3. test_L-fuc01_1.2.1.22_LACTALDDEHYDROG-RXN
   L-lactaldehyde + NAD+ + H2O -> H+ + (S)-lactate + NADH  (cytosol) Closed in the default model.

4. cof_f420_RXN-8076
   GTP + (S)-lactate -> (2S)-2-phospholactate + GDP  (cytosol)

5. cof_f420_2.7.7.68_RXN-8077
   (2S)-2-phospholactate + GTP -> (2S)-lactyl-2-diphospho-5'-guanosine + diphosphate  (cytosol)

6. cof_f420_2.7.8.28_RXN-8078
   (2S)-lactyl-2-diphospho-5'-guanosine + 7,8-didemethyl-8-hydroxy-5-deazariboflavin -> factor_F420-0 + GMP  (cytosol)

7. Biomass
   0.00587329 dGMP + 0.0105384 dAMP + 0.0105384 dTMP + 0.00587329 dCMP + 0.0509702 AMP + 0.0286278 GMP + 0.0515166 UMP + 0.0284903 CMP + 0.216324 L-proline + 0.266288 L-aspartate + 0.436349 L-lysine + 0.386098 L-glutamate + 0.365316 glycine + 0.587444 L-leucine + 0.42246 L-valine + 0.119235 L-glutamine + 0.0733894 L-histidine + 0.273427 L-tyrosine + 0.124839 L-methionine + 0.251495 L-phenylalanine + 0.380966 L-serine + 0.282307 L-asparagine + 0.0595077 L-tryptophan + 0.0350743 L-cysteine + 0.538865 L-isoleucine + 0.268535 L-threonine + 0.265678 L-arginine + 0.318868 L-alanine + 0.00324411 NAD+ + 0.000149155 UDP-alpha-N-acetyl-D-glucosamine + 0.000149155 NADH + 0.00158663 L-homocysteine + 0.000149155 thiamin_diphosphate + 0.000771875 phosphoenolpyruvate + 0.000149155 pyridoxal_5'-phosphate + 2.27274e-05 propanoyl-CoA + 6.00347e-05 shikimate + 0.0348089 tetrahydrosulfopterin + 0.000210681 sn-glycerol-3-phosphate + 0.000596618 NADPH + 0.00693569 coenzyme_B12 + 0.000149155 NADP+ + 0.00119176 trehalose + 0.000149155 coenzyme_A + 1.86443e-05 FAD + 0.00294824 saturated_inositolglycolipidcaldarchaeol + 0.00515942 saturated_calditolcaldarchaeol + 0.00982746 2,3-bis-O-phytanyl-sn-glycerol + 0.00147412 representative_quinone + 0.00221118 saturated_glycolipidcaldarchaeol + 0.00294824 saturated_inositolcaldarchaeol + 0.0206377 saturated_inositolcalditolcaldarchaeol + 0.00393099 saturated_sulfoglycolipidcaldarchaeol + 0.542048 Glycogen C6H10O5 + 0.000686854 putrescine + 0.00309084 norspermine + 0.00274741 norspermidine + 0.0116765 spermidine -> 5.67246 H2O + Biomass_Sulfolobus  (cytosol)

8. GAM
   27.309 ATP + 27.309 H2O + Biomass_Sulfolobus -> 27.309 ADP + 27.309 phosphate + 27.309 H+  (cytosol)

9. Biomass-fucose
   0.00612358 dGMP + 0.0109875 dAMP + 0.0109875 dTMP + 0.00612358 dCMP + 0.0510275 AMP + 0.0286599 GMP + 0.0515744 UMP + 0.0285223 CMP + 0.219926 L-proline + 0.270721 L-aspartate + 0.443613 L-lysine + 0.392525 L-glutamate + 0.371398 glycine + 0.597224 L-leucine + 0.429493 L-valine + 0.12122 L-glutamine + 0.0746112 L-histidine + 0.277979 L-tyrosine + 0.126918 L-methionine + 0.255681 L-phenylalanine + 0.387308 L-serine + 0.287007 L-asparagine + 0.0604984 L-tryptophan + 0.0356582 L-cysteine + 0.547836 L-isoleucine + 0.273005 L-threonine + 0.270101 L-arginine + 0.324177 L-alanine + 0.00311994 NAD+ + 0.000143445 UDP-alpha-N-acetyl-D-glucosamine + 0.000143445 NADH + 0.0015259 L-homocysteine + 0.000143445 thiamin_diphosphate + 0.000742329 phosphoenolpyruvate + 0.000143445 pyridoxal_5'-phosphate + 2.18575e-05 propanoyl-CoA + 5.77367e-05 shikimate + 0.0334765 tetrahydrosulfopterin + 0.000202616 sn-glycerol-3-phosphate + 0.000573781 NADPH + 0.00667021 coenzyme_B12 + 0.000143445 NADP+ + 0.00114615 trehalose + 0.000143445 coenzyme_A + 1.79307e-05 FAD + 0.00283539 saturated_inositolglycolipidcaldarchaeol + 0.00496193 saturated_calditolcaldarchaeol + 0.00945129 2,3-bis-O-phytanyl-sn-glycerol + 0.00141769 representative_quinone + 0.00212654 saturated_glycolipidcaldarchaeol + 0.00283539 saturated_inositolcaldarchaeol + 0.0198477 saturated_inositolcalditolcaldarchaeol + 0.00378052 saturated_sulfoglycolipidcaldarchaeol + 0.5213 Glycogen C6H10O5 + 0.000660562 putrescine + 0.00297253 norspermine + 0.00264225 norspermidine + 0.0112296 spermidine -> 5.7669 H2O + Biomass_Sulfolobus  (cytosol) Closed in the default model.

10. Biomass-phenol
   0.00819257 dGMP + 0.0146999 dAMP + 0.0146999 dTMP + 0.00819257 dCMP + 0.0491186 AMP + 0.0275878 GMP + 0.0496451 UMP + 0.0274553 CMP + 0.193523 L-proline + 0.23822 L-aspartate + 0.390356 L-lysine + 0.345402 L-glutamate + 0.326811 glycine + 0.525526 L-leucine + 0.377932 L-valine + 0.106667 L-glutamine + 0.065654 L-histidine + 0.244607 L-tyrosine + 0.111681 L-methionine + 0.224986 L-phenylalanine + 0.340811 L-serine + 0.252551 L-asparagine + 0.0532354 L-tryptophan + 0.0313773 L-cysteine + 0.482067 L-isoleucine + 0.240231 L-threonine + 0.237675 L-arginine + 0.285259 L-alanine + 0.0039688 NAD+ + 0.000182473 UDP-alpha-N-acetyl-D-glucosamine + 0.000182473 NADH + 0.00194106 L-homocysteine + 0.000182473 thiamin_diphosphate + 0.0009443 phosphoenolpyruvate + 0.000182473 pyridoxal_5'-phosphate + 2.78044e-05 propanoyl-CoA + 7.34455e-05 shikimate + 0.0425847 tetrahydrosulfopterin + 0.000257744 sn-glycerol-3-phosphate + 0.000729893 NADPH + 0.00848501 coenzyme_B12 + 0.000182473 NADP+ + 0.00145799 trehalose + 0.000182473 coenzyme_A + 2.28092e-05 FAD + 0.00360683 saturated_inositolglycolipidcaldarchaeol + 0.00631195 saturated_calditolcaldarchaeol + 0.0120228 2,3-bis-O-phytanyl-sn-glycerol + 0.00180341 representative_quinone + 0.00270512 saturated_glycolipidcaldarchaeol + 0.00360683 saturated_inositolcaldarchaeol + 0.0252478 saturated_inositolcalditolcaldarchaeol + 0.00480911 saturated_sulfoglycolipidcaldarchaeol + 0.663134 Glycogen C6H10O5 + 0.000840286 putrescine + 0.00378129 norspermine + 0.00336114 norspermidine + 0.0142849 spermidine -> 5.07457 H2O + Biomass_Sulfolobus  (cytosol) Closed in the default model.

11. Biomass-casamino-acids
   0.00656603 dGMP + 0.0117814 dAMP + 0.0117814 dTMP + 0.00656603 dCMP + 0.0221585 AMP + 0.0124455 GMP + 0.0223961 UMP + 0.0123857 CMP + 0.229663 L-proline + 0.282706 L-aspartate + 0.463253 L-lysine + 0.409904 L-glutamate + 0.387841 glycine + 0.623665 L-leucine + 0.448509 L-valine + 0.126587 L-glutamine + 0.0779145 L-histidine + 0.290286 L-tyrosine + 0.132537 L-methionine + 0.267001 L-phenylalanine + 0.404456 L-serine + 0.299714 L-asparagine + 0.0631769 L-tryptophan + 0.0372369 L-cysteine + 0.572091 L-isoleucine + 0.285092 L-threonine + 0.282059 L-arginine + 0.338529 L-alanine + 0.00312953 NAD+ + 0.000143887 UDP-alpha-N-acetyl-D-glucosamine + 0.000143887 NADH + 0.00153059 L-homocysteine + 0.000143887 thiamin_diphosphate + 0.000744613 phosphoenolpyruvate + 0.000143887 pyridoxal_5'-phosphate + 2.19247e-05 propanoyl-CoA + 5.79143e-05 shikimate + 0.0335795 tetrahydrosulfopterin + 0.00020324 sn-glycerol-3-phosphate + 0.000575546 NADPH + 0.00669072 coenzyme_B12 + 0.000143887 NADP+ + 0.00114967 trehalose + 0.000143887 coenzyme_A + 1.79858e-05 FAD + 0.00284411 saturated_inositolglycolipidcaldarchaeol + 0.00497719 saturated_calditolcaldarchaeol + 0.00948036 2,3-bis-O-phytanyl-sn-glycerol + 0.00142205 representative_quinone + 0.00213308 saturated_glycolipidcaldarchaeol + 0.00284411 saturated_inositolcaldarchaeol + 0.0199088 saturated_inositolcalditolcaldarchaeol + 0.00379214 saturated_sulfoglycolipidcaldarchaeol + 0.522904 Glycogen C6H10O5 + 0.000662594 putrescine + 0.00298167 norspermine + 0.00265038 norspermidine + 0.0112641 spermidine -> 6.02222 H2O + Biomass_Sulfolobus  (cytosol) Closed in the default model.

12. nuc_purin_2.7.4.8_GUANYL-KIN-RXN
   ATP + GMP -> ADP + GDP  (cytosol)

13. nuc_purin_salvage_3.1.3.5_RXN-7609
   GMP + H2O -> guanosine + phosphate  (cytosol)

14. nuc_purin_salvage_2.4.2.1_RXN0-5199
   guanosine + phosphate <-> guanine + alpha-D-ribose-1-phosphate  (cytosol)

15. nuc_purin_salvage_2.4.2.1_ADENPHOSPHOR-RXN
   adenosine + phosphate <-> adenine + alpha-D-ribose-1-phosphate  (cytosol)

16. nuc_purin_salvage_2.4.2.1_DEOXYADENPHOSPHOR-RXN
   deoxyadenosine + phosphate <-> adenine + 2-deoxy-alpha-D-ribose_1-phosphate  (cytosol)

17. nuc_purin_salvage_2.4.2.1_DEOXYGUANPHOSPHOR-RXN
   deoxyguanosine + phosphate <-> 2-deoxy-alpha-D-ribose_1-phosphate + guanine  (cytosol)

18. nuc_purin_salvage_2.4.2.1_deoxyuridine
   phosphate + deoxyuridine <-> 2-deoxy-alpha-D-ribose_1-phosphate + uracil  (cytosol)

19. nuc_purin_salvage_2.4.2.1_DEOXYINOPHOSPHOR-RXN
   deoxyinosine + phosphate <-> 2-deoxy-alpha-D-ribose_1-phosphate + hypoxanthine  (cytosol)

20. nuc_salvage_5.4.2.7_D-PPENTOMUT-RXN
   2-deoxy-alpha-D-ribose_1-phosphate <-> 2-deoxy-alpha-D-ribose_5-phosphate  (cytosol)

21. nuc_salvage_4.1.2.4_DEOXYRIBOSE-P-ALD-RXN
   2-deoxy-alpha-D-ribose_5-phosphate <-> acetaldehyde + D-glyceraldehyde-3-phosphate  (cytosol)

22. test_sh7p02_2.2.1.2_TRANSALDOL-RXN
   D-sedoheptulose-7-phosphate + D-glyceraldehyde-3-phosphate <-> D-fructose-6-phosphate + D-erythrose-4-phosphate  (cytosol) Closed in the default model.

23. carb_ppp_2.2.1.1_2TRANSKETO-RXN
   D-erythrose-4-phosphate + D-xylulose-5-phosphate <-> D-fructose-6-phosphate + D-glyceraldehyde-3-phosphate  (cytosol)

24. test_sh7p01_2.7.1.11_6PFRUCTPHOS-RXN
   ATP + D-fructose-6-phosphate -> ADP + fructose-1,6-bisphosphate  (cytosol) Closed in the default model.

25. carb_enter_glucneo_4.1.2.13_F16ALDOLASE-RXN
   fructose-1,6-bisphosphate <-> dihydroxyacetone_phosphate + D-glyceraldehyde-3-phosphate  (cytosol)

26. test_sh7p02_2.2.1.2_RXN0-313
   D-fructose-6-phosphate <-> dihydroxyacetone + D-glyceraldehyde-3-phosphate  (cytosol) Closed in the default model.

27. carb_entner_4.1.2.55_DEHYDDEOXPHOSGALACT-ALDOL-RXN
   2-dehydro-3-deoxy-D-galactonate-6-phosphate <-> pyruvate + D-glyceraldehyde-3-phosphate  (cytosol)

28. carb_enter_glucneo_1.2.1.9_1.2.1.9-RXN
   D-glyceraldehyde-3-phosphate + NADP+ + H2O -> H+ + 3-phospho-D-glycerate + NADPH  (cytosol)

29. carb_enter_glucneo_5.4.2.1_3PGAREARR-RXN
   3-phospho-D-glycerate <-> 2-phospho-D-glycerate  (cytosol)

30. carb_enter_glucneo_4.2.1.11_2PGADEHYDRAT-RXN
   2-phospho-D-glycerate <-> phosphoenolpyruvate + H2O  (cytosol)

31. carb_enter_2.7.1.40_PEPDEPHOS-RXN
   ADP + phosphoenolpyruvate -> ATP + pyruvate  (cytosol)

32. carb_entner_4.1.2.55_DHDOGALDOL-RXN
   2-dehydro-3-deoxy-D-gluconate <-> D-glyceraldehyde + pyruvate  (cytosol)

33. carb_entner_1.2.1.89_GLYCERALDEHYDE-DEHYDRO-RXN
   D-glyceraldehyde + H2O + NADP+ -> 2 H+ + D-glycerate + NADPH  (cytosol)

34. carb_entner_2.7.1.165_GKI-RXN
   ATP + D-glycerate -> 2-phospho-D-glycerate + ADP  (cytosol)

35. carb_degra_1.2.1.26_R01752
   D-glyceraldehyde + NADP+ + H2O <-> D-glycerate + NADPH + H+  (cytosol)

36. carb_degra-ser_1.1.1.26_R01388
   D-glycerate + NAD+ <-> hydroxypyruvate + NADH + H+  (cytosol)

37. carb_entner_4.1.2.55_BS380992
   2-dehydro-3-deoxy-D-galactonate <-> D-glyceraldehyde + pyruvate  (cytosol)

38. carb_acetylcoa_1.2.7.1_PYRUFLAVREDUCT-RXN
   coenzyme_A + pyruvate + 2 |Oxidized-ferredoxins| -> 2 H+ + acetyl-CoA + CO2 + 2 |Reduced-ferredoxins|  (cytosol)

39. carb_cac_2.3.3.1_CITRATE-RE-SYNTHASE-RXN
   acetyl-CoA + oxaloacetate + H2O <-> citrate + coenzyme_A  (cytosol)

40. carb_cac_4.2.1.3_BS18707
   citrate -> H2O + cis-aconitate  (cytosol)

41. carb_cac_4.2.1.3_BS18708
   H2O + cis-aconitate -> D-threo-isocitrate  (cytosol)

42. carb_cac_1.1.1.42_1.1.1.41_RXN-7969
   NAD+ + D-threo-isocitrate -> H+ + 2-oxoglutarate + CO2 + NADH  (cytosol)

43. carb_cac_1.2.7.3_2-OXOGLUTARATE-SYNTHASE-RXN
   2-oxoglutarate + coenzyme_A + 2 |Oxidized-ferredoxins| <-> 2 H+ + CO2 + succinyl-CoA + 2 |Reduced-ferredoxins|  (cytosol)

44. carb_cac_6.2.1.5_SUCCCOASYN-RXN
   ATP + coenzyme_A + succinate <-> ADP + phosphate + succinyl-CoA  (cytosol)

45. carb_carbon-fixation_5.4.99.2_Methylmalonyl-CoA-mutase
   (R)-methylmalonyl-CoA <-> succinyl-CoA  (cytosol)

46. carb_carbon-fixation_1.2.1.76_RXN-8891
   coenzyme_A + NADP+ + succinate_semialdehyde <-> NADPH + H+ + succinyl-CoA  (cytosol)

47. other_multiple-pathways_2.3.1.16_R00829
   succinyl-CoA + acetyl-CoA <-> coenzyme_A + 3-oxoadipyl-CoA  (cytosol)

48. carb_degra-pheac_1.1.1.35_RXN0-2044
   NAD+ + 3-hydroxyadipyl-CoA <-> NADH + H+ + 3-oxoadipyl-CoA  (cytosol)

49. carb_degra-pheac_2.3.1.174_RXN-3641
   coenzyme_A + 3-oxoadipyl-CoA -> succinyl-CoA + acetyl-CoA  (cytosol)

50. carb_glyox_2.3.3.9_4.1.3.1_MALSYN-RXN
   acetyl-CoA + glyoxylate + H2O -> coenzyme_A + (S)-malate  (cytosol)

51. carb_anap_1.1.1.40_MALIC-NADP-RXN
   (S)-malate + NADP+ -> H+ + CO2 + NADPH + pyruvate  (cytosol)

52. carb_glucneo_2.7.9.2_PEPSYNTH-RXN
   ATP + pyruvate + H2O -> AMP + phosphoenolpyruvate + phosphate  (cytosol)

53. carb_anap_4.1.1.31_PEPCARBOX-RXN
   hydrogen_carbonate + phosphoenolpyruvate -> oxaloacetate + phosphate  (cytosol)

54. carb_anap_4.1.1.32_4.1.1.32-RXN
   GTP + oxaloacetate -> CO2 + GDP + phosphoenolpyruvate  (cytosol)

55. aa_phe_tyr_trp_shiki_2.5.1.54_DAHPSYN-RXN
   D-erythrose-4-phosphate + phosphoenolpyruvate + H2O -> 3-deoxy-D-arabino-heptulosonate-7-phosphate + phosphate  (cytosol)

56. aa_phe_tyr_trp_shiki_4.2.3.4_3-DEHYDROQUINATE-SYNTHASE-RXN
   3-deoxy-D-arabino-heptulosonate-7-phosphate -> 3-dehydroquinate + phosphate  (cytosol)

57. aa_phe_tyr_trp_shiki_4.2.1.10_3-DEHYDROQUINATE-DEHYDRATASE-RXN
   3-dehydroquinate <-> 3-dehydroshikimate + H2O  (cytosol)

58. aa_phe_tyr_trp_shiki_1.1.1.25_RXN-7968_NADP
   3-dehydroshikimate + H+ + NADPH -> shikimate + NADP+  (cytosol)

59. aa_phe_tyr_trp_shiki_2.7.1.71_SHIKIMATE-KINASE-RXN
   ATP + shikimate -> ADP + shikimate-3-phosphate  (cytosol)

60. aa_phe_tyr_trp_shiki_2.5.1.19_2.5.1.19-RXN
   phosphoenolpyruvate + shikimate-3-phosphate <-> 5-enolpyruvyl-shikimate-3-phosphate + phosphate  (cytosol)

61. aa_phe_tyr_trp_shiki_4.2.3.5_CHORISMATE-SYNTHASE-RXN
   5-enolpyruvyl-shikimate-3-phosphate -> chorismate + phosphate  (cytosol)

62. aa_trp_4.1.3.27_ANTHRANSYN-RXN
   chorismate + L-glutamine <-> anthranilate + L-glutamate + pyruvate  (cytosol)

63. aa_glu_1.4.1.3_GLUTAMATE-DEHYDROGENASE-NADP+-RXN_NADP
   L-glutamate + H2O + NADP+ <-> H+ + 2-oxoglutarate + ammonia + NADPH  (cytosol)

64. aa_arg_orn_2.6.1.11_ACETYLORNTRANSAM-RXN
   2-oxoglutarate + N-acetyl-L-ornithine <-> N-acetyl-L-glutamate_5-semialdehyde + L-glutamate  (cytosol)

65. aa_gln_6.3.1.2_GLUTAMINESYN-RXN
   ammonia + ATP + L-glutamate -> ADP + L-glutamine + phosphate  (cytosol)

66. carbam_aa_arg_oro_6.3.5.5_CARBPSYN-RXN
   2 ATP + L-glutamine + hydrogen_carbonate + H2O -> 2 ADP + carbamoyl-phosphate + L-glutamate + phosphate  (cytosol)

67. aa_arg_orn_arg_2.3.1.1_N-ACETYLTRANSFER-RXN
   acetyl-CoA + L-glutamate -> N-acetyl-L-glutamate + coenzyme_A  (cytosol)

68. aa_arg_orn_2.7.2.8_ACETYLGLUTKIN-RXN
   N-acetyl-L-glutamate + ATP -> ADP + N-acetylglutamyl-phosphate  (cytosol)

69. aa_arg_orn_1.2.1.38_N-ACETYLGLUTPREDUCT-RXN
   N-acetyl-L-glutamate_5-semialdehyde + NADP+ + phosphate <-> N-acetylglutamyl-phosphate + NADPH + H+  (cytosol)

70. carb_carbon-fixation_1.2.1.18_1.2.1.27_RXN-8963
   malonate_semialdehyde + coenzyme_A + NADP+ <-> malonyl-CoA + NADPH + H+  (cytosol)

71. carb_carbon-fixation_6.2.1.36_RXN-9086
   3-hydroxypropionate + ATP + coenzyme_A -> 3-hydroxypropanoyl-CoA + AMP + diphosphate  (cytosol)

72. carb_carbon-fixation_4.2.1.116_RXN-6383
   3-hydroxypropanoyl-CoA <-> acrylyl-CoA + H2O  (cytosol)

73. carb_carbon-fixation_1.3.1.84_RXN-9087
   NADP+ + propanoyl-CoA <-> acrylyl-CoA + NADPH + H+  (cytosol)

74. carb_carbon-fixation_6.2.1.-_RXN-9092
   4-hydroxybutyrate + ATP + coenzyme_A -> 4-hydroxybutanoyl-CoA + AMP + diphosphate  (cytosol)

75. carb_carbon-fixation_4.2.1.120_RXN-8890
   4-hydroxybutanoyl-CoA <-> vinylacetyl-CoA + H2O  (cytosol)

76. carb_carbon-fixation_5.3.3.3_VINYLACETYL-COA-DELTA-ISOMERASE-RXN
   vinylacetyl-CoA <-> crotonyl-CoA  (cytosol)

77. carb_carbon-fixation_4.2.1.17_BS402361
   4-hydroxybutanoyl-CoA <-> crotonyl-CoA + H2O  (cytosol)

78. carb_carbon-fixation_4.2.1.55_RXN-11667
   (S)-3-hydroxybutanoyl-CoA <-> H2O + crotonyl-CoA  (cytosol)

79. carb_carbon-fixation_2.3.1.9_ACETYL-COA-ACETYLTRANSFER-RXN
   2 acetyl-CoA <-> acetoacetyl-CoA + coenzyme_A  (cytosol)

80. carb_carbon-fixation_1.1.1.157_3-HYDROXYBUTYRYL-COA-DEHYDROGENASE-RXN
   NADP+ + (S)-3-hydroxybutanoyl-CoA <-> acetoacetyl-CoA + NADPH + H+  (cytosol)

81. isoprenoids_2.3.3.10_HYDROXYMETHYLGLUTARYL-COA-SYNTHASE-RXN
   acetoacetyl-CoA + acetyl-CoA + H2O -> (S)-3-hydroxy-3-methylglutaryl-CoA + coenzyme_A  (cytosol)

82. isoprenoids_1.1.1.34_1.1.1.34-RXN
   coenzyme_A + (R)-mevalonate + 2 NADP+ <-> (S)-3-hydroxy-3-methylglutaryl-CoA + 2 NADPH + 2 H+  (cytosol)

83. carb_degra-leu_4.2.1.18_METHYLGLUTACONYL-COA-HYDRATASE-RXN
   (S)-3-hydroxy-3-methylglutaryl-CoA <-> 3-methylglutaconyl-CoA + H2O  (cytosol)

84. aa_cys_2.3.1.30_SERINE-O-ACETTRAN-RXN
   acetyl-CoA + L-serine <-> O-acetyl-L-serine + coenzyme_A  (cytosol)

85. aa_cys_2.5.1.47_ACSERLY-RXN
   O-acetyl-L-serine + hydrogen_sulfide <-> acetate + L-cysteine  (cytosol)

86. aa_met_2.5.1.48_O-SUCCHOMOSERLYASE-RXN
   L-cysteine + O-succinyl-L-homoserine -> L-cystathionine + succinate  (cytosol)

87. aa_met_4.4.1.8_CYSTATHIONINE-BETA-LYASE-RXN
   L-cystathionine + H2O -> ammonia + L-homocysteine + pyruvate  (cytosol)

88. aa_hcys_met_2.5.1.49_ACETYLHOMOSER-CYS-RXN
   O-acetyl-L-homoserine + hydrogen_sulfide <-> acetate + L-homocysteine  (cytosol)

89. aa_met_cof_sulfopterin_2.1.1.14_HOMOCYSMET-RXN
   5-methyl-tetrahydrosulfopterin + L-homocysteine <-> tetrahydrosulfopterin + L-methionine  (cytosol)

90. aa_met_salvage_2.6.1.57_RXN-7708
   keto-phenylpyruvate + L-methionine <-> L-phenylalanine + 2-oxo-4-methylthiobutanoate  (cytosol)

91. aa_phe_2.6.1.1_PHEAMINOTRANS-RXN
   L-glutamate + keto-phenylpyruvate <-> 2-oxoglutarate + L-phenylalanine  (cytosol)

92. aa_ile_carb_degra-ile_2.6.1.42_BRANCHED-CHAINAMINOTRANSFERILEU-RXN
   2-oxoglutarate + L-isoleucine <-> (S)-3-methyl-2-oxopentanoate + L-glutamate  (cytosol)

93. carb_degra-ile_1.2.1.-_2KETO-3METHYLVALERATE-RXN
   (S)-3-methyl-2-oxopentanoate + NAD+ + coenzyme_A -> H+ + NADH + CO2 + 2-methylbutanoyl-CoA  (cytosol)

94. carb_degra-ile_1.3.8.5_2-METHYLACYL-COA-DEHYDROGENASE-RXN
   FAD + 2-methylbutanoyl-CoA <-> (E)-2-methylcrotonoyl-CoA + FADH2  (cytosol)

95. carb_degra-ile_4.2.1.17_TIGLYLCOA-HYDROXY-RXN
   2-methyl-3-hydroxybutyryl-CoA <-> (E)-2-methylcrotonoyl-CoA + H2O  (cytosol)

96. aa_val_carb_degra-val_2.6.1.42_BRANCHED-CHAINAMINOTRANSFERVAL-RXN
   2-oxoglutarate + L-valine <-> 2-oxoisovalerate + L-glutamate  (cytosol)

97. aa_leu_2.3.3.13_2-ISOPROPYLMALATESYN-RXN
   2-oxoisovalerate + acetyl-CoA + H2O -> (2S)-2-isopropylmalate + coenzyme_A  (cytosol)

98. aa_leu_4.2.1.33_RXN-13163
   (2R,3S)-3-isopropylmalate <-> (2S)-2-isopropylmalate  (cytosol)

99. aa_lys_2.3.3.14_HOMOCITRATE-SYNTHASE-RXN
   2-oxoglutarate + acetyl-CoA + H2O <-> coenzyme_A + (R)-homocitrate  (cytosol)

100. carb_degra-acetate_6.2.1.1_ACETATE--COA-LIGASE-RXN
   acetate + ATP + coenzyme_A -> acetyl-CoA + AMP + diphosphate  (cytosol)

101. carb_carbon-fixation_6.4.1.2_RXN0-5055
   |Carboxybiotin-BCCP| + H2O + ATP + acetyl-CoA -> |BCCP-dimers| + malonyl-CoA + ADP + phosphate + H+  (cytosol)

102. carb_carbon-fixation_6.3.4.14_BIOTIN-CARBOXYL-RXN
   ATP + hydrogen_carbonate + |BCCP-dimers| -> ADP + phosphate + H+ + |Carboxybiotin-BCCP|  (cytosol)

103. aa_lys_2.3.1.89_2.3.1.89-RXN
   (S)-2,3,4,5-tetrahydrodipicolinate + acetyl-CoA + H2O -> L-2-acetamido-6-oxoheptanedioate + coenzyme_A  (cytosol)

104. aa_lys_2.6.1.-_RXN-4822
   L-glutamate + L-2-acetamido-6-oxoheptanedioate -> N-acetyl-L,L-2,6-diaminopimelate + 2-oxoglutarate  (cytosol)

105. aa_leu_carb_degra-leu_2.6.1.42_BRANCHED-CHAINAMINOTRANSFERLEU-RXN
   2-oxoglutarate + L-leucine <-> 4-methyl-2-oxopentanoate + L-glutamate  (cytosol)

106. carb_degra-leu_1.2.1.-_2KETO-4METHYL-PENTANOATE-DEHYDROG-RXN
   NAD+ + 4-methyl-2-oxopentanoate + coenzyme_A -> H+ + isovaleryl-CoA + NADH + CO2  (cytosol)

107. carb_degra-leu_1.3.8.7_RXN-14264
   FAD + isovaleryl-CoA <-> 3-methylcrotonyl-CoA + FADH2  (cytosol)

108. carb_degra-leu_6.4.1.4_METHYLCROTONYL-COA-CARBOXYLASE-RXN
   3-methylcrotonyl-CoA + hydrogen_carbonate + ATP -> ADP + phosphate + 3-methylglutaconyl-CoA  (cytosol)

109. aa_asp_2.6.1.1_ASPAMINOTRANS-RXN
   2-oxoglutarate + L-aspartate <-> L-glutamate + oxaloacetate  (cytosol)

110. aa_ala_2.6.1.2_ALANINE-AMINOTRANSFERASE-RXN
   2-oxoglutarate + L-alanine <-> L-glutamate + pyruvate  (cytosol)

111. aa_ser_gly_cys_sec_trp_2.6.1.52_PSERTRANSAM-RXN
   2-oxoglutarate + 3-phospho-L-serine <-> 3-phospho-hydroxypyruvate + L-glutamate  (cytosol)

112. aa_ser_gly_cys_sec_trp_1.1.1.95_PGLYCDEHYDROG-RXN
   3-phospho-D-glycerate + NAD+ <-> 3-phospho-hydroxypyruvate + NADH + H+  (cytosol)

113. aa_his_2.6.1.9_HISTAMINOTRANS-RXN
   L-glutamate + imidazole_acetol-phosphate <-> 2-oxoglutarate + L-histidinol-phosphate  (cytosol)

114. aa_tyr_2.6.1.5_TYRAMINOTRANS-RXN
   2-oxoglutarate + L-tyrosine <-> L-glutamate + 4-hydroxyphenylpyruvate  (cytosol)

115. cof_special-quinones_unknown01
   4-hydroxyphenylpyruvate + oxygen <-> homogentisate + CO2  (cytosol)

116. cof_special-quinones_unknown02
   H+ + homogentisate + NADH <-> NAD+ + H2O + homogentisic_aldehyde  (cytosol)

117. cof_special-quinones_unknown03
   NAD+ + homogentisic_aldehyde <-> H+ + NADH + benzothiphen-4,7-quinone  (cytosol)

118. cof_special-quinones_unknown04
   benzothiphen-4,7-quinone <-> H2O + benzothiophen-4,7-diol  (cytosol)

119. cof_special-quinones_unknown-prenyltransferase
   benzothiophen-4,7-diol + (2E,6E)-farnesyl_diphosphate + 3 isopentenyl_diphosphate -> prenylated_1,4-benzothiophen-4,7-diol + 4 diphosphate  (cytosol)

120. cof_special-quinones_1.3.99.34_prenylated-benzothiophendiol-reduction
   prenylated_1,4-benzothiophen-4,7-diol + 6 NADH + 6 H+ -> reduced_prenylated_1,4-benzothiophen-4,7-diol + 6 NAD+  (cytosol)

121. cof_special-quinones_unknown05
   methanethiol + 2 NAD+ + reduced_prenylated_1,4-benzothiophen-4,7-diol <-> 2 H+ + caldariellaquinone + 2 NADH  (cytosol)

122. cof_quinonpool
   0.6 caldariellaquinone + 0.4 sulfolobusquinone <-> representative_quinone  (cytosol)

123. carb_cac_1.3.99.1_1.3.5.1_SUCCINATE-DEHYDROGENASE-UBIQUINONE-RXN
   succinate + representative_quinone <-> fumarate + representative_quinol  (cytosol)

124. carb_cac_4.2.1.2_FUMHYDR-RXN
   (S)-malate <-> fumarate + H2O  (cytosol)

125. aa_arg_ureacyc_4.3.2.1_ARGSUCCINLYA-RXN
   L-arginino-succinate <-> L-arginine + fumarate  (cytosol)

126. polyamines_4.1.1.19_ARGDECARBOX-RXN
   L-arginine -> agmatine + CO2  (cytosol)

127. polyamines_3.5.3.11_AGMATIN-RXN
   agmatine + H2O -> putrescine + Urea CH4N2O  (cytosol)

128. polyamines_2.5.1.16_SPERMIDINESYN-RXN
   putrescine + S-adenosyl-L-methioninamine <-> S-methyl-5'-thioadenosine + H+ + spermidine  (cytosol)

129. polyamines_2.4.2.28_5-METHYLTHIOADENOSINE-PHOSPHORYLASE-RXN
   S-methyl-5'-thioadenosine + phosphate -> adenine + S-methyl-5-thio-alpha-D-ribose_1-phosphate  (cytosol)

130. aa_met_salvage_5.3.1.23_5.3.1.23-RXN
   S-methyl-5-thio-alpha-D-ribose_1-phosphate -> 5-methylthioribulose-1-phosphate  (cytosol)

131. aa_met_salvage_4.2.1.109_R145-RXN
   5-methylthioribulose-1-phosphate -> 5-(methylthio)-2,3-dioxopentyl_phosphate + H2O  (cytosol)

132. aa_met_salvage_3.1.3.77_3.1.3.77-RXN
   5-(methylthio)-2,3-dioxopentyl_phosphate + H2O -> 1,2-dihydroxy-5-(methylthio)pent-1-en-3-one + phosphate  (cytosol)

133. aa_met_salvage_1.13.11.54_R147-RXN
   1,2-dihydroxy-5-(methylthio)pent-1-en-3-one + oxygen -> 2-oxo-4-methylthiobutanoate + formate  (cytosol)

134. cof_sulfopterin_6.3.4.3_FORMATETHFLIG-RXN
   ATP + formate + tetrahydrosulfopterin <-> 10-formyl-tetrahydrosulfopterin + ADP + phosphate  (cytosol)

135. cof_sulfopterin_3.5.1.10_FORMYLTHFDEFORMYL-RXN
   10-formyl-tetrahydrosulfopterin + H2O -> formate + tetrahydrosulfopterin  (cytosol)

136. nuc_purin_de-novo_thiamin_2.1.2.-_GARTRANSFORMYL2-RXN
   5-phospho-ribosyl-glycineamide + ATP + formate -> 5'-phosphoribosyl-N-formylglycineamide + ADP + phosphate  (cytosol)

137. nuc_purin_de-novo_thiamin_2.1.2.2_GART-RXN
   10-formyl-tetrahydrosulfopterin + 5-phospho-ribosyl-glycineamide <-> 5'-phosphoribosyl-N-formylglycineamide + tetrahydrosulfopterin  (cytosol)

138. nuc_purin_de-novo_thiamin_6.3.5.3_FGAMSYN-RXN
   5'-phosphoribosyl-N-formylglycineamide + ATP + L-glutamine + H2O -> 5-phosphoribosyl-N-formylglycineamidine + ADP + L-glutamate + phosphate  (cytosol)

139. nuc_purin_de-novo_thiamin_6.3.3.1_AIRS-RXN
   5-phosphoribosyl-N-formylglycineamidine + ATP -> 5-amino-1-(5-phospho-D-ribosyl)imidazole + ADP + phosphate  (cytosol)

140. cof_thiamin_4.1.99.17_PYRIMSYN1-RXN
   5-amino-1-(5-phospho-D-ribosyl)imidazole + S-adenosyl-L-methionine -> 4-amino-2-methyl-5-phosphomethylpyrimidine + carbon_monoxide + 5'-deoxyadenosine + formate + L-methionine  (cytosol)

141. cof_thiamin_2.7.4.7_PYRIMSYN3-RXN
   4-amino-2-methyl-5-phosphomethylpyrimidine + ATP -> ADP + 4-amino-2-methyl-5-diphosphomethylpyrimidine  (cytosol)

142. cof_thiamin_2.5.1.3_RXN-12611
   4-amino-2-methyl-5-diphosphomethylpyrimidine + 2-[(2R,5Z)-(2-carboxy-4-methylthiazol-5(2H)-ylidene]ethyl_phosphate -> CO2 + diphosphate + thiamin_phosphate  (cytosol)

143. cof_thiamin_2.7.4.16_THI-P-KIN-RXN
   ATP + thiamin_phosphate -> ADP + thiamin_diphosphate  (cytosol)

144. cof_thiamin_3.1.3.2_RXNQT-4191
   H+ + thiamin_phosphate + H2O -> phosphate + thiamin  (cytosol)

145. other_no-pathway_3.5.99.2_THIAMINASE-RXN
   thiamin + H2O -> hydroxymethylpyrimidine + H+ + 4-methyl-5-(beta-hydroxyethyl)thiazole  (cytosol)

146. nuc_purin_salvage_2.4.2.28_RXN-14304
   5'-deoxyadenosine + phosphate <-> 5-deoxy-alpha-ribose_1-phosphate + adenine  (cytosol)

147. nuc_purin_salvage_2.4.2.7_ADENPRIBOSYLTRAN-RXN
   adenine + 5-phospho-alpha-D-ribose_1-diphosphate -> AMP + diphosphate  (cytosol)

148. nuc_purin_salvage_2.4.2.8_R00190
   adenine + 5-phospho-alpha-D-ribose_1-diphosphate -> AMP + diphosphate  (cytosol)

149. cof_special-quinones_2.5.1.49_O-ACETYLHOMOSERINE-THIOL-LYASE-RXN
   O-acetyl-L-homoserine + methanethiol <-> acetate + L-methionine  (cytosol)

150. cof_sam_2.5.1.6_S-ADENMETSYN-RXN
   ATP + L-methionine + H2O -> phosphate + diphosphate + S-adenosyl-L-methionine  (cytosol)

151. aa_met_cof_sam_2.1.1.-_HOMOCYSTEINE-S-METHYLTRANSFERASE-RXN
   L-homocysteine + S-adenosyl-L-methionine -> S-adenosyl-L-homocysteine + L-methionine  (cytosol)

152. tRNA_6.1.1.10_METHIONINE--TRNA-LIGASE-RXN
   ATP + L-methionine + H+ + |MET-tRNAs| -> AMP + diphosphate + |Charged-MET-tRNAs|  (cytosol)

153. cof_special-quinones_unknown06
   S-adenosyl-L-methionine + 2 NAD+ + reduced_prenylated_1,4-benzothiophen-4,7-diol <-> sulfolobusquinone + 2 H+ + 2 NADH + S-adenosyl-L-homocysteine  (cytosol)

154. cof_cobalamin_2.1.1.107_RXN-13403
   2 S-adenosyl-L-methionine + uroporphyrinogen-III <-> 2 S-adenosyl-L-homocysteine + precorrin-2  (cytosol)

155. cof_cobalamin-anaerobic_2.1.1.131_BS375288
   H+ + S-adenosyl-L-methionine + cobalt-precorrin-3 <-> S-adenosyl-L-homocysteine + cobalt-precorrin-4  (cytosol)

156. cof_sam_3.3.1.1_ADENOSYLHOMOCYSTEINASE-RXN
   S-adenosyl-L-homocysteine + H2O -> adenosine + L-homocysteine  (cytosol)

157. aa_met_cof_sulfopterin_2.1.1.13_HOMOCYSMETB12-RXN
   5-methyl-tetrahydrosulfopterin + L-homocysteine -> L-methionine + tetrahydrosulfopterin  (cytosol)

158. aa_gly_2.1.2.1_GLYOHMETRANS-RXN
   L-serine + tetrahydrosulfopterin <-> glycine + 5,10-methylenetetrahydrosulfopterin + H2O  (cytosol)

159. cof_coa_2.1.2.11_3-CH3-2-OXOBUTANOATE-OH-CH3-XFER-RXN
   2-oxoisovalerate + 5,10-methylenetetrahydrosulfopterin + H2O <-> 2-dehydropantoate + tetrahydrosulfopterin  (cytosol)

160. cof_coa_1.1.1.169_2-DEHYDROPANTOATE-REDUCT-RXN
   2-dehydropantoate + NADPH + H+ -> (R)-pantoate + NADP+  (cytosol)

161. cof_coa_6.3.2.1_PANTOATE-BETA-ALANINE-LIG-RXN
   ATP + beta-alanine + (R)-pantoate -> AMP + (R)-pantothenate + diphosphate  (cytosol)

162. cof_coa_2.7.1.33_PANTOTHENATE-KIN-RXN
   ATP + (R)-pantothenate -> D-4'-phosphopantothenate + ADP  (cytosol)

163. cof_coa_6.3.2.5_P-PANTOCYSLIG-RXN
   D-4'-phosphopantothenate + CTP + L-cysteine -> CMP + diphosphate + R-4'-phosphopantothenoyl-L-cysteine  (cytosol)

164. cof_coa_4.1.1.36_P-PANTOCYSDECARB-RXN
   R-4'-phosphopantothenoyl-L-cysteine -> CO2 + 4'-phosphopantetheine  (cytosol)

165. cof_coa_2.7.7.3_PANTEPADENYLYLTRAN-RXN
   ATP + 4'-phosphopantetheine -> dephospho-CoA + diphosphate  (cytosol)

166. cof_coa_2.7.1.24_DEPHOSPHOCOAKIN-RXN
   ATP + dephospho-CoA -> ADP + coenzyme_A  (cytosol)

167. carb_degra-acetoin_2.3.1.190_RXN-9718
   (R)-acetoin + coenzyme_A + NAD+ -> acetaldehyde + acetyl-CoA + NADH + H+  (cytosol)

168. carb_degra-ethanol_1.1.1.1_ALCOHOL-DEHYDROG-RXN
   ethanol + NAD+ <-> acetaldehyde + NADH + H+  (cytosol)

169. carb_degra-phenol_4.1.3.39_MHPELY-RXN
   4-hydroxy-2-oxopentanoate <-> acetaldehyde + pyruvate  (cytosol)

170. carb_degra_1.2.1.26_RXN66-3
   acetaldehyde + NADP+ + H2O -> H+ + acetate + NADPH  (cytosol)

171. aa_ile_2.2.1.6_ACETOOHBUTSYN-RXN
   2-oxobutanoate + pyruvate -> 2-aceto-2-hydroxy-butanoate + CO2  (cytosol)

172. aa_ile_1.1.1.86_ACETOOHBUTREDUCTOISOM-RXN
   2,3-dihydroxy-3-methylvalerate + NADP+ <-> 2-aceto-2-hydroxy-butanoate + NADPH + H+  (cytosol)

173. aa_val_leu_2.2.1.6_ACETOLACTSYN-RXN
   2 pyruvate -> (S)-2-acetolactate + CO2  (cytosol)

174. aa_val_leu_1.1.1.86_ACETOLACTREDUCTOISOM-RXN
   (R)-2,3-dihydroxy-3-methylbutanoate + NADP+ <-> (S)-2-acetolactate + NADPH + H+  (cytosol)

175. aa_lys_4.3.3.7_DIHYDRODIPICSYN-RXN
   pyruvate + L-aspartate-semialdehyde -> H2O + (2S,4S)-4-hydroxy-2,3,4,5-tetrahydrodipicolinate  (cytosol)

176. aa_lys_1.17.1.8_RXN-14014
   (2S,4S)-4-hydroxy-2,3,4,5-tetrahydrodipicolinate + NADPH + H+ -> H2O + (S)-2,3,4,5-tetrahydrodipicolinate + NADP+  (cytosol)

177. cof_thiamin_plp_2.2.1.7_DXS-RXN
   D-glyceraldehyde-3-phosphate + pyruvate -> CO2 + 1-deoxy-D-xylulose_5-phosphate  (cytosol)

178. cof_thiamin_2.8.1.10_THIAZOLSYN2-RXN
   2-iminoacetate + 1-deoxy-D-xylulose_5-phosphate + |Thiocarboxyadenylated-ThiS-Proteins| -> 2-[(2R,5Z)-(2-carboxy-4-methylthiazol-5(2H)-ylidene]ethyl_phosphate + 2 H2O + |Thi-S|  (cytosol)

179. cof_thiamin_2.7.7.73_RXN-9789
   ATP + |Thi-S| -> diphosphate + |Adenylated-ThiS-Proteins|  (cytosol)

180. cof_thiamin_unknown02
   |Adenylated-ThiS-Proteins| + |Persulfurated-ThiI_sulfur-carrier_protein| <-> AMP + |Thiocarboxyadenylated-ThiS-Proteins| + |ThiI_sulfur-carrier_protein|  (cytosol)

181. cof_thiamin_unknown01
   |ThiI_sulfur-carrier_protein| + |Persulfurated-L-cysteine-desulfurases| <-> |Persulfurated-ThiI_sulfur-carrier_protein| + |L-Cysteine-Desulfurases|  (cytosol)

182. carb_degra-cys_thiamin_2.8.1.7_RXN0-308
   L-cysteine + |L-Cysteine-Desulfurases| -> L-alanine + |Persulfurated-L-cysteine-desulfurases|  (cytosol)

183. tRNA_6.1.1.7_ALANINE--TRNA-LIGASE-RXN
   ATP + L-alanine + H+ + |ALA-tRNAs| -> AMP + diphosphate + |Charged-ALA-tRNAs|  (cytosol)

184. carb_degra-lactate_1.1.1.27_L-LACTATE-DEHYDROGENASE-RXN
   (S)-lactate + NAD+ <-> NADH + H+ + pyruvate  (cytosol)

185. carb_degra-ser_2.6.1.51_SERINE--PYRUVATE-AMINOTRANSFERASE-RXN
   pyruvate + L-serine -> L-alanine + hydroxypyruvate  (cytosol)

186. other_pyruvate-oxidation-pathway_1.2.5.1_RXN-11496
   pyruvate + H2O + representative_quinone -> acetate + CO2 + representative_quinol  (cytosol)

187. oxp_redox_1.10.3.13_soxABCD_TRANS-RXN-240
   0.5 oxygen + representative_quinol + 6 H+ -> H2O + representative_quinone + 4 H+  (cytosol)

188. oxp_redox_1.6.5.3_RXN0-5330
   NADH + H+ + representative_quinone -> NAD+ + representative_quinol  (cytosol)

189. oxp_redox_1.10.3.13_soxM_TRANS-RXN-240
   0.5 oxygen + representative_quinol + 2 H+ -> H2O + representative_quinone + 2 H+  (cytosol)

190. nuc_pyrim_de-novo_1.3.5.2_RXN0-6491
   (S)-dihydroorotate + representative_quinone -> orotate + representative_quinol  (cytosol)

191. nuc_pyrim_de-novo_1.3.5.2_BS413428
   (S)-dihydroorotate + FMN <-> orotate + FMNH2  (cytosol)

192. cof_cobalamin_1.16.8.1_R343-RXN
   2 cob(II)yrinate_a,c-diamide + FMNH2 -> 2 cob(I)yrinate_a,c-diamide + FMN + 2 H+  (cytosol)

193. cof_flavin_2.7.7.2_FADSYN-RXN
   ATP + FMN -> FAD + diphosphate  (cytosol)

194. redox_1.5.1.36_FMNREDUCT-RXN_NAD
   FMNH2 + NAD+ <-> H+ + FMN + NADH  (cytosol)

195. cof_cobalamin_2.5.1.17_R344-RXN
   H+ + ATP + cob(I)yrinate_a,c-diamide -> adenosyl-cobyrinate_a,c-diamide + PPPi  (cytosol)

196. hydrolysis_3.6.1.1_BS383385
   2 H2O + PPPi -> 3 phosphate  (cytosol)

197. cof_cobalamin_6.3.5.10_R345-RXN
   4 ATP + adenosyl-cobyrinate_a,c-diamide + 4 L-glutamine + 4 H2O -> 4 ADP + adenosyl-cobyrate + 4 L-glutamate + 4 phosphate  (cytosol)

198. cof_tetrapyrrole_tRNA_6.1.1.17_GLURS-RXN
   ATP + L-glutamate + H+ + |GLT-tRNAs| -> AMP + diphosphate + |Charged-GLT-tRNAs|  (cytosol)

199. cof_tetrapyrrole_1.2.1.70_GLUTRNAREDUCT-RXN
   glutamate-1-semialdehyde + NADP+ + |GLT-tRNAs| <-> NADPH + |Charged-GLT-tRNAs|  (cytosol)

200. polyamines_2.6.1.-_2.6.1.76_R101-RXN
   L-2,4-diaminobutanoate + 2-oxoglutarate <-> L-glutamate + L-aspartate-semialdehyde  (cytosol)

201. aa_hser_hcys_thr_met_1.2.1.11_ASPARTATE-SEMIALDEHYDE-DEHYDROGENASE-RXN
   L-aspartate-semialdehyde + NADP+ + phosphate <-> L-aspartyl-4-phosphate + NADPH + H+  (cytosol)

202. aa_hser_hcys_thr_met_1.1.1.3_HOMOSERDEHYDROG-RXN_NAD
   L-aspartate-semialdehyde + H+ + NADH -> L-homoserine + NAD+  (cytosol)

203. aa_ile_4.3.1.19_BS141657
   L-homoserine <-> 2-oxobutanoate + ammonia  (cytosol)

204. aa_thr_met_2.7.1.39_HOMOSERKIN-RXN
   ATP + L-homoserine -> ADP + O-phospho-L-homoserine  (cytosol)

205. aa_thr_4.2.3.1_THRESYN-RXN
   O-phospho-L-homoserine + H2O -> phosphate + L-threonine  (cytosol)

206. cof_aminoprop_cobalamin_2.7.1.177_RXN-8626
   ATP + L-threonine -> H+ + ADP + L-threonine_O-3-phosphate  (cytosol)

207. cof_aminoprop_cobalamin_4.1.1.81_4.1.1.81-RXN
   H+ + L-threonine_O-3-phosphate -> CO2 + (R)-1-amino-2-propanol_O-2-phosphate  (cytosol)

208. cof_cobalamin_6.3.1.10_RXN-6261
   ATP + adenosyl-cobyrate + (R)-1-amino-2-propanol_O-2-phosphate -> adenosyl-cobinamide_phosphate + ADP + phosphate  (cytosol)

209. cof_cobalamin_2.7.7.62_COBINPGUANYLYLTRANS-RXN
   adenosyl-cobinamide_phosphate + GTP <-> adenosylcobinamide-GDP + diphosphate  (cytosol)

210. cof_cobalamin_2.7.8.26_COBALAMIN5PSYN-RXN
   adenosylcobinamide-GDP + alpha-ribazole-5'-phosphate -> adenosylcobalamin_5'-phosphate + GMP  (cytosol)

211. cof_cobalamin_3.1.3.73_RXN-8770
   adenosylcobalamin_5'-phosphate + H2O -> coenzyme_B12 + phosphate  (cytosol)

212. carb_degra-thr_4.3.1.19_THREDEHYD-RXN
   L-threonine -> 2-oxobutanoate + ammonia  (cytosol)

213. tRNA_6.1.1.3_THREONINE--TRNA-LIGASE-RXN
   ATP + H+ + L-threonine + |THR-tRNAs| -> AMP + diphosphate + |Charged-THR-tRNAs|  (cytosol)

214. aa_met_2.5.1.-_CYSPH-RXN
   L-cysteine + O-phospho-L-homoserine -> L-cystathionine + phosphate  (cytosol)

215. aa_met_salvage_4.2.1.22_CYSTATHIONINE-BETA-SYNTHASE-RXN
   L-homocysteine + L-serine <-> L-cystathionine + H2O  (cytosol)

216. aa_hser_hcys_thr_met_1.1.1.3_HOMOSERDEHYDROG-RXN_NADP
   L-aspartate-semialdehyde + H+ + NADPH -> L-homoserine + NADP+  (cytosol)

217. carb_degra-glu_2.6.1.19_GABATRANSAM-RXN
   2-oxoglutarate + 4-aminobutyrate <-> L-glutamate + succinate_semialdehyde  (cytosol)

218. spontaneous_no-pathway_pyroglutamate-formation
   L-glutamate -> 5-oxoproline + H2O  (cytosol)

219. aa_glu_salvage_3.5.2.9_5-OXOPROLINASE-ATP-HYDROLYSING-RXN
   ATP + 2 H2O + 5-oxoproline -> phosphate + L-glutamate + ADP  (cytosol)

220. other_multiple-pathways_2.3.2.2_R00494
   glutathione + H2O <-> cysteinylglycine + L-glutamate  (cytosol)

221. carb_carbon-fixation_1.1.1.61_4-HYDROXYBUTYRATE-DEHYDROGENASE-RXN
   4-hydroxybutyrate + NAD+ <-> NADH + H+ + succinate_semialdehyde  (cytosol)

222. other_no-pathway_1.2.1.24_RXN0-5293_NAD
   succinate_semialdehyde + H2O + NAD+ -> H+ + succinate + NADH  (cytosol)

223. carb_glyox_4.1.3.1_ISOCIT-CLEAV-RXN
   D-threo-isocitrate <-> glyoxylate + succinate  (cytosol)

224. carb_degra-arabinose-xylose_1.1.1.26_GLYCOLATE-REDUCTASE-RXN
   glycolate + NAD+ <-> glyoxylate + NADH + H+  (cytosol)

225. cof_nad_1.4.3.16_BS413426
   L-aspartate + fumarate <-> alpha-iminosuccinate + succinate  (cytosol)

226. cof_nad_2.5.1.72_QUINOLINATE-SYNTHA-RXN
   dihydroxyacetone_phosphate + alpha-iminosuccinate -> phosphate + quinolinate + 2 H2O  (cytosol)

227. cof_nad_2.4.2.19_QUINOPRIBOTRANS-RXN
   5-phospho-alpha-D-ribose_1-diphosphate + quinolinate -> CO2 + nicotinate_D-ribonucleotide + diphosphate  (cytosol)

228. cof_cobalamin_2.4.2.21_DMBPPRIBOSYLTRANS-RXN
   5,6-dimethylbenzimidazole + nicotinate_D-ribonucleotide -> alpha-ribazole-5'-phosphate + nicotinate  (cytosol)

229. cof_nad_salvage_2.4.2.11_nicotinate-phosphoribosyltransferase
   diphosphate + nicotinate_D-ribonucleotide <-> 5-phospho-alpha-D-ribose_1-diphosphate + nicotinate  (cytosol)

230. aa_his_2.4.2.17_ATPPHOSPHORIBOSYLTRANS-RXN
   ATP + 5-phospho-alpha-D-ribose_1-diphosphate -> phosphoribosyl-ATP + diphosphate  (cytosol)

231. aa_his_3.6.1.31_HISTPRATPHYD-RXN
   phosphoribosyl-ATP + H2O -> 1-(5-phospho-D-ribosyl)-AMP + diphosphate  (cytosol)

232. aa_his_3.5.4.19_HISTCYCLOHYD-RXN
   1-(5-phospho-D-ribosyl)-AMP + H2O -> 1-(5-phosphoribosyl)-5-[(5-phosphoribosylamino)methylideneamino]imidazole-4-carboxamide  (cytosol)

233. aa_his_5.3.1.16_PRIBFAICARPISOM-RXN
   1-(5-phosphoribosyl)-5-[(5-phosphoribosylamino)methylideneamino]imidazole-4-carboxamide -> phosphoribulosylformimino-AICAR-P  (cytosol)

234. aa_his_2.4.2.-_GLUTAMIDOTRANS-RXN
   L-glutamine + phosphoribulosylformimino-AICAR-P -> aminoimidazole_carboxamide_ribonucleotide + D-erythro-imidazole-glycerol-phosphate + L-glutamate  (cytosol)